AGORA2 Escherichia coli EC1863: Sphingolipid metabolism
Organism: Escherichia coli EC1863
13 reactions and 8 genes.

1. N-Acetyl-D-galactosaminyl-(N-acetylneuraminyl)-D-galactosyl-D-glucosylceramide Hydrolase
   N-Acetyl-D-galactosaminyl-1,4-beta-N-acetylneuraminyl-2,3-alpha-D- galactosyl-1,4-beta-D-glucosylceramide + H2O <=> N-acetylneuraminate + GA2  (cytosol)
   Genes: WP_000871478.1

2. (N-Acetylneuraminyl)-D-galactosyl-D-glucosylceramide hydrolase
   beta-D-Galactosyl-1,4-beta-D-glucosylceramide + N-acetylneuraminate <=> alpha-N-acetylneuraminosyl-(2->3)-beta-D-galactosyl-(1->4)-beta-D-glucosylceramide(1-) + H2O  (cytosol)
   Genes: WP_000871478.1

3. beta-D-Galactosyl-1,4-beta-D-glucosylceramide galactohydrolase
   beta-D-Galactosyl-1,4-beta-D-glucosylceramide + H2O <=> D-Galactose + D-glucosyl-N-acylsphingosine  (cytosol)
   Genes: ECEC1863_RS23850 or WP_000177947.1

4. beta-D-Galactosyl-1,4-beta-D-glucosylceramide galactohydrolase
   beta-D-Galactosyl-1,4-beta-D-glucosylceramide + H2O <=> beta D-Galactose + D-glucosyl-N-acylsphingosine  (cytosol)
   Genes: WP_000177947.1 or ECEC1863_RS23850

5. Phosphatidate Phosphatase, EC 3.1.3.4
   ceramide 1-phosphate(2-) + H2O => N-acylsphingosine + phosphate  (cytosol)
   Genes: WP_001302045.1

6. Sphingomyelin Synthase (Homo Sapiens)
   N-acylsphingosine + Phosphatidylcholine => diglyceride + sphingomyelin betaine  (cytosol)
   Genes: WP_000461646.1

7. Sphingomyelin Phosphodiesterase, EC 3.1.4.12
   H2O + sphingomyelin betaine => choline phosphate(1-) + N-acylsphingosine + H+  (cytosol)
   Genes: ECEC1863_RS02105

8. S-Adenosyl-L-Methionine:Phosphodimethylethanolamine N-Methyltransferase, EC 2.1.1.103
   Phosphodimethylethanolamine + S-Adenosyl-L-methionine <=> S-Adenosyl-L-homocysteine + choline phosphate(1-)  (cytosol)
   Genes: WP_000139117.1

9. S-Adenosyl-L-Methionine:Methylethanolamine Phosphate N-Methyltransferase, EC 2.1.1.103
   N-methylethanolaminium phosphate(1-) + S-Adenosyl-L-methionine <=> Phosphodimethylethanolamine + S-Adenosyl-L-homocysteine + 2 H+  (cytosol)
   Genes: WP_000139117.1

10. Phosphatidate Phosphatase, EC 3.1.3.4
   H2O + sphingosine 1-phosphate(1-) => phosphate + sphingosine(1+)  (cytosol)
   Genes: WP_001302045.1

11. Sialidase, Cytosol (Neu2)
   N-acetylneuraminosyl-D-galactosyl-N-acetyl-D-galactosaminyl-(N-acetylneuraminosyl)-D-galactosyl-D-glucosylceramide dianion + H2O => N-acetylneuraminate + ganglioside GM1  (cytosol)
   Genes: WP_000871478.1

12. Serine C-Palmitoyltransferase, EC 2.3.1.50
   H+ + Palmitoyl-CoA (n-C16:0CoA) + L-serine => (2S)-1-hydroxy-3-oxooctadecan-2-aminium + CO2 + CoA  (cytosol)
   Genes: WP_000184851.1

13. 3-Sn-Phosphatidate Phosphohydrolase Sphingolipid Metabolism, EC 3.1.3.4
   H2O + (2S,3R)-2-azaniumyl-3-hydroxyoctadecyl phosphate => phosphate + sphinganine(1+)  (cytosol)
   Genes: WP_001302045.1